Valine, leucine and isoleucine biosynthesis in Phascolarctobacterium faecium
Subsystem of 33025.13 (emmamglass/ProbioticsAndWomensHealth), a genome-scale metabolic model of Phascolarctobacterium faecium. It holds 17 reactions and 12 genes.
The model file names no subsystems; reactions are grouped by the subsystem or pathway that their identifiers have in BiGG, VMH, KEGG or MetaCyc, so a group may be only a fragment of its pathway.
The model names genes by KEGG entries, such as pfac:PFJ30894_00993. These are probably homologs, not this organism's own genes.

1. (2R,3S)-3-isopropylmalate:NAD+ oxidoreductase (rxn37956_c), EC 1.1.1.85
   3-Isopropylmalate + NAD <-> NADH + 2-isopropyl-3-oxosuccinate + H+  (cytosol)
   Genes: pfac:PFJ30894_00993

2. Isopropylmalate Isomerase (rxn33015_c), EC 4.2.1.33
   3-Isopropylmalate <-> 2-Isopropylmaleate + H2O  (cytosol)
   Genes: pfac:PFJ30894_00992 or pfac:PFJ30894_01309 or pfac:PFJ30894_00991 or amt:Amet_2963

3. Isopropylmalate Isomerase (rxn27543_c), EC 4.2.1.33
   2-Isopropylmalate <-> H2O + 2-Isopropylmaleate  (cytosol)
   Genes: pfac:PFJ30894_00992 or pfac:PFJ30894_01309 or pfac:PFJ30894_00991 or amt:Amet_2963

4. (R)-2-Methylmalate Hydro-Lyase (rxn32196_c), EC 4.2.1.35
   D-Citramalate <-> H2O + Citraconate  (cytosol)
   Genes: pfac:PFJ30894_00992 or pfac:PFJ30894_01309 or pfac:PFJ30894_00991 or amt:Amet_2963

5. 2-methylmaleate hydratase (rxn33387_c)
   Citraconate + H2O <-> D-erythro-3-Methylmalate  (cytosol)
   Genes: pfac:PFJ30894_00992 or pfac:PFJ30894_01309 or pfac:PFJ30894_00991 or amt:Amet_2963

6. (2R,3S)-3-methylmalate:NAD+ oxidoreductase (rxn32091_c), EC 1.1.1.85
   D-erythro-3-Methylmalate + NAD -> 2-Oxobutyrate + NADH + CO2  (cytosol)
   Genes: pfac:PFJ30894_00993

7. Acetolactate Synthase (rxn27667_c), EC 2.2.1.6
   Pyruvate + H+ + 2-Oxobutyrate <-> CO2 + 2-Aceto-2-hydroxybutanoate  (cytosol)
   Genes: pfac:PFJ30894_00994 or pfac:PFJ30894_00989 or pfac:PFJ30894_00410

8. (S)-2-Aceto-2-hydroxybutanoate:NADP+ oxidoreductase (isomerizing) (rxn32798_c), EC 1.1.1.86, 5.4.99.3
   2-Aceto-2-hydroxybutanoate <-> (R)-3-Hydroxy-3-methyl-2-oxopentanoate  (cytosol)
   Genes: pfac:PFJ30894_00990

9. (R)-2,3-Dihydroxy-3-methylpentanoate:NADP+ oxidoreductase (rxn31982_c), EC 1.1.1.86
   NADP + 2,3-Dihydroxy-3-methylvalerate <-> NADPH + H+ + (R)-3-Hydroxy-3-methyl-2-oxopentanoate  (cytosol)
   Genes: pfac:PFJ30894_00990

10. (S)-2-acetolactate pyruvate-lyase (carboxylating) (rxn30334_c), EC 2.2.1.6, 4.1.3.18
   2 Pyruvate + H+ -> CO2 + (2S)-2-hydroxy-2-methyl-3-oxobutanoate  (cytosol)
   Genes: pfac:PFJ30894_00994 or pfac:PFJ30894_00989 or pfac:PFJ30894_00410

11. (R)-2,3-Dihydroxy-3-methylbutanoate:NADP+ oxidoreductase (isomerizing) (rxn35351_c), EC 1.1.1.86
   NADPH + H+ + (2S)-2-hydroxy-2-methyl-3-oxobutanoate <-> NADP + (2R)-2,3-dihydroxy-3-methylbutanoate  (cytosol)
   Genes: pfac:PFJ30894_00990

12. (R)-2,3-Dihydroxy-3-methylbutanoate hydro-lyase (rxn35527_c), EC 4.2.1.9
   (2R)-2,3-dihydroxy-3-methylbutanoate -> H2O + 3-Methyl-2-oxobutanoate  (cytosol)
   Genes: pfac:PFJ30894_01352

13. 2-Isopropylmalate Synthase (rxn30151_c), EC 2.3.3.13, 4.1.3.12
   3-Methyl-2-oxobutanoate + H2O + Acetyl-CoA -> CoA + H+ + 2-Isopropylmalate  (cytosol)
   Genes: pfac:PFJ30894_01116

14. Valine--Pyruvate Aminotransferase (rxn29946_c), EC 2.6.1.66
   L-Valine + Pyruvate <-> L-Alanine + 3-Methyl-2-oxobutanoate  (cytosol)
   Genes: lrn:CMV25_06685

15. (S)-2-Acetolactate methylmutase (rxn32500_c), EC 1.1.1.86, 5.4.99.3
   (2S)-2-hydroxy-2-methyl-3-oxobutanoate <-> 2-Oxo-3-hydroxyisovalerate  (cytosol)
   Genes: pfac:PFJ30894_00990

16. (R)-2,3-Dihydroxy-3-methylbutanoate:NADP+ oxidoreductase (rxn31783_c), EC 1.1.1.86
   NADP + 2,3-Dihydroxy-isovalerate <-> NADPH + H+ + 2-Oxo-3-hydroxyisovalerate  (cytosol)
   Genes: pfac:PFJ30894_00990

17. Dihydroxy-Acid Dehydratase (rxn27818_c), EC 4.2.1.9
   2,3-Dihydroxy-3-methylvalerate -> 3MOP + H2O  (cytosol)
   Genes: pfac:PFJ30894_01352

Genes: pfac:PFJ30894_00993, pfac:PFJ30894_00992, pfac:PFJ30894_01309, pfac:PFJ30894_00991, amt:Amet_2963, pfac:PFJ30894_00994, pfac:PFJ30894_00989, pfac:PFJ30894_00410, pfac:PFJ30894_01116, lrn:CMV25_06685, pfac:PFJ30894_01352, pfac:PFJ30894_00990